# Cardiolipin Biosynthesis CL(18:1(9Z)/18:0/22:6(4Z,7Z,10Z,13Z,16Z,19Z)/18:1(11Z)) (SMP0070877, PW071893)

Organism: Mus musculus
Category: Metabolic

## Description
Cardiolipin (CL) is an important component of the inner mitochondrial membrane where it constitutes about 20% of the total lipid composition. It is essential for the optimal function of numerous enzymes that are involved in mitochondrial energy metabolism (Wikipedia). Cardiolipin biosynthesis occurs mainly in the mitochondria, but there also exists an alternative synthesis route for CDP-diacylglycerol that takes place in the endoplasmic reticulum. This second route may supplement this pathway. All membrane-localized enzymes are coloured dark green in the image. First, dihydroxyacetone phosphate (or glycerone phosphate) from glycolysis is used by the cytosolic enzyme glycerol-3-phosphate dehydrogenase [NAD(+)] to synthesize sn-glycerol 3-phosphate. Second, the mitochondrial outer membrane enzyme glycerol-3-phosphate acyltransferase esterifies an acyl-group to the sn-1 position of sn-glycerol 3-phosphate to form 1-acyl-sn-glycerol 3-phosphate (lysophosphatidic acid or LPA). Third, the enzyme 1-acyl-sn-glycerol-3-phosphate acyltransferase converts LPA into phosphatidic acid (PA or 1,2-diacyl-sn-glycerol 3-phosphate) by esterifying an acyl-group to the sn-2 position of the glycerol backbone. PA is then transferred to the inner mitochondrial membrane to continue cardiolipin synthesis. Fourth, magnesium-dependent phosphatidate cytidylyltransferase catalyzes the conversion of PA into CDP-diacylglycerol. Fifth, CDP-diacylglycerol--glycerol-3-phosphate 3-phosphatidyltransferase synthesizes phosphatidylglycerophosphate (PGP). Sixth, phosphatidylglycerophosphatase and protein-tyrosine phosphatase dephosphorylates PGP to form phosphatidylglycerol (PG). Last, cardiolipin synthase catalyzes the synthesis of cardiolipin by transferring a phosphatidyl group from a second CDP-diacylglycerol to PG. It requires a divalent metal cation cofactor.

## Reactions and transport
1. NADH + Dihydroxyacetone phosphate + Hydrogen Ion => NAD + Glycerol 3-phosphate; catalyst: Glycerol-3-phosphate dehydrogenase [NAD(+)], cytoplasmic (Gpd1)
2. Oleoyl-CoA + Glycerol 3-phosphate => Coenzyme A + LPA(18:1(9Z)/0:0); catalyst: Glycerol-3-phosphate acyltransferase 1, mitochondrial (Gpam)
3. LPA(18:1(9Z)/0:0) + Stearoyl-CoA => Coenzyme A + PA(18:1(9Z)/18:0); catalyst: 1-acyl-sn-glycerol-3-phosphate acyltransferase epsilon (Agpat5)
4. Transport: PA(18:1(9Z)/18:0) [Mitochondrial Outer Membrane] => PA(18:1(9Z)/18:0) [Mitochondrial Inner Membrane]
5. Cytidine triphosphate + PA(18:1(9Z)/18:0) => CDP-DG(18:1(9Z)/18:0) + Pyrophosphate; catalyst: Phosphatidate cytidylyltransferase 2 (Cds2); EC 2.7.7.41
6. CDP-DG(18:1(9Z)/18:0) + Glycerol 3-phosphate => Cytidine monophosphate + PGP(18:1(9Z)/18:0); catalyst: CDP-diacylglycerol--glycerol-3-phosphate 3-phosphatidyltransferase, mitochondrial (Pgs1); EC 2.7.8.5
7. Water + PGP(18:1(9Z)/18:0) => PG(18:1(9Z)/18:0) + Phosphate; catalyst: Phosphatidylglycerophosphatase and protein-tyrosine phosphatase 1 (Ptpmt1)
8. CDP-DG(22:6(4Z,7Z,10Z,13Z,16Z,19Z)/18:1(11Z)) + PG(18:1(9Z)/18:0) => Cytidine monophosphate + CL(18:1(9Z)/18:0/22:6(4Z,7Z,10Z,13Z,16Z,19Z)/18:1(11Z)); catalyst: Cardiolipin synthase (CMP-forming) (Crls1)

## Linked pathways
Glycolysis via Dihydroxyacetone phosphate

## Proteins
Glycerol-3-phosphate acyltransferase 1, mitochondrial (Gpam, Q61586); Phosphatidylglycerophosphatase and protein-tyrosine phosphatase 1 (Ptpmt1, Q66GT5); CDP-diacylglycerol--glycerol-3-phosphate 3-phosphatidyltransferase, mitochondrial (Pgs1, Q8BHF7); Phosphatidate cytidylyltransferase 2 (Cds2, Q99L43); 1-acyl-sn-glycerol-3-phosphate acyltransferase epsilon (Agpat5, Q9D1E8); Cardiolipin synthase (CMP-forming) (Crls1, Q80ZM8); Glycerol-3-phosphate dehydrogenase [NAD(+)], cytoplasmic (Gpd1, P13707)

## Metabolites
CDP-DG(18:1(9Z)/18:0); CDP-DG(22:6(4Z,7Z,10Z,13Z,16Z,19Z)/18:1(11Z)); CL(18:1(9Z)/18:0/22:6(4Z,7Z,10Z,13Z,16Z,19Z)/18:1(11Z)); Coenzyme A; Cytidine monophosphate; Cytidine triphosphate; Dihydroxyacetone phosphate; Glycerol 3-phosphate; Hydrogen Ion; LPA(18:1(9Z)/0:0); NAD; NADH; Oleoyl-CoA; PA(18:1(9Z)/18:0); PG(18:1(9Z)/18:0); PGP(18:1(9Z)/18:0); Phosphate; Pyrophosphate; Stearoyl-CoA; Water